pair10_40-400GAP (csiro/PLUM): Lipopolysaccharide Biosynthesis / Recycling
Organism: Pseudomonas aeruginosa PAO1
6 reactions and 5 genes.
The model file names no subsystems; reactions are grouped by the subsystem or pathway that their identifiers have in BiGG, VMH, KEGG or MetaCyc, so a group may be only a fragment of its pathway.

- D-Arabinose 5-phosphate + H2O + Phosphoenolpyruvate => 3-Deoxy-D-manno-octulosonate 8-phosphate + Phosphate in the cytosol. 2-dehydro-3-deoxy-phosphooctonate aldolase (EC 2.5.1.55), encoded by kdsA.
- H2O + 3-Deoxy-D-manno-octulosonate 8-phosphate => 3-Deoxy-D-manno-2-octulosonate + Phosphate in the cytosol. 3-deoxy-manno-octulosonate-8-phosphatase (EC 3.1.3.45), encoded by PA4458.
- Sedoheptulose 7-phosphate <=> D-Glycero-D-manno-heptose 7-phosphate in the cytosol. sedoheptulose 7-phosphate isomerase (EC 5.3.1.28), encoded by PA4425.
- ATP + D-Glycero-D-manno-heptose 7-phosphate => ADP + D-Glycero-D-manno-heptose 1,7-bisphosphate + H+ in the cytosol. D-glycero-D-manno-heptose 7-phosphate kinase, encoded by rfaE.
- D-Glycero-D-manno-heptose 1,7-bisphosphate + H2O => D-Glycero-D-manno-heptose 1-phosphate + Phosphate in the cytosol. D-glycero-D-manno-heptose 1,7-bisphosphate phosphatase, encoded by PA0006.
- ATP + D-Glycero-D-manno-heptose 1-phosphate + H+ => ADP-D-glycero-D-manno-heptose + Diphosphate in the cytosol. D-glycero-D-manno-hepose 1-phosphate adenyltransferase (EC 2.7.7.70), encoded by rfaE.